AGORA2 Klebsiella pneumoniae subsp pneumoniae KPNIH9: Glutathione metabolism
Organism: Klebsiella pneumoniae subsp pneumoniae KPNIH9
13 reactions and 27 genes.
Reactions are grouped by the subsystem they have in other AGORA2 strains.

reaction | equation | compartment | EC | gene rule | PMID
AMPTASECG: Alanyl Aminopeptidase (Cys-Gly) | L-cysteinylglycine + H2O → L-cysteine + Glycine | cytoplasm | 3.4.11.1, 3.4.11.2, 3.4.11.23, 3.4.13.-, 3.4.13.18 | KPNIH9_RS06725 or WP_002904806.1 or KPNIH9_RS11790 or KPNIH9_RS10730 or KPNIH9_RS04560 or KPNIH9_RS21285 or KPNIH9_RS25965 or KPNIH9_RS06360 or KPNIH9_RS25965 | -
GLUCYS: Gamma-Glutamylcysteine Synthetase | ATP + L-cysteine + L-glutamate → ADP + gamma-L-Glutamyl-L-cysteine + H+ + phosphate | cytoplasm | 6.3.2.2 | WP_002914353.1 or KPNIH9_RS20485 | -
GTHS: Glutathione Synthetase | ATP + gamma-L-Glutamyl-L-cysteine + Glycine → ADP + Reduced glutathione + H+ + phosphate | cytoplasm | 6.3.2.3 | KPNIH9_RS16650 | -
GOR: Glutathione: 15-HPETE oxidoreductase | 15(S)-HPETE(1-) + 2 Reduced glutathione ⇌ Oxidized glutathione + H2O + (15S)-15-Hydroxy-5,8,11-cis-13-trans-eicosatetraenoate | cytoplasm | - | WP_002909084.1 or WP_002901230.1 or KPNIH9_RS12650 | -
GTHRD: glutathione disulfide reductase | 2 Reduced glutathione + NADP+ ⇌ Oxidized glutathione + H+ + NADPH | cytoplasm | 1.8.1.7 | KPNIH9_RS15780 | -
GTHP: Glutathione Peroxidase | 2 Reduced glutathione + Hydrogen peroxide → Oxidized glutathione + 2 H2O | cytoplasm | 1.11.1.9 | KPNIH9_RS12650 or WP_002901230.1 or WP_002909084.1 or KPNIH9_RS12650 or WP_002909084.1 or WP_002901230.1 | -
PGCGGCT: Glutathione:poly(4-glutamyl-cysteinyl)glycine 4-glutamylcysteinyltransferase | (gamma-Glutamylcysteine)n-glycine + Reduced glutathione ⇌ [Glu(-Cys)]n+1-Gly + Glycine | cytoplasm | - | WP_004151873.1 or WP_004151413.1 | -
r0568: (5-L-Glutamyl)-L-Amino-Acid 5-Glutamyltransferase (Cyclizing) | gamma-L-Glutamyl-L-cysteine → 5-oxoprolinate + L-cysteine | cytoplasm | 2.3.2.4 | WP_002886724.1 or WP_002910650.1 | -
OPAHir: 5-Oxoproline Amidohydrolase (ATP-Hydrolysing) (Ir) | 5-oxoprolinate + ATP + 2 H2O → ADP + L-glutamate + H+ + phosphate | cytoplasm | 3.5.2.9 | WP_004151024.1 or WP_002916572.1 or KPNIH9_RS16690 | -
5GLUP5T1: (5-Glutamyl)-peptide:amino-acid 5-glutamyltransferase | L-3-Cyanoalanine + L-glutamate + H+ ⇌ gamma-Glutamyl-beta-cyanoalanine + H2O | cytoplasm | 2.3.2.2 | KPNIH9_RS16075 or KPNIH9_RS07505 | -
5GLUP5T2: (5-Glutamyl)-peptide:amino-acid 5-glutamyltransferase | L-3-Cyanoalanine + L-glutamate + 2 H+ → gamma-Glutamyl-3-aminopropiononitrile + CO2 + H2O | cytoplasm | 2.3.2.2 | KPNIH9_RS16075 or KPNIH9_RS07505 | -
GGTA: Gamma-glutamyltransferase | L-cysteinylglycine + L-glutamate → Reduced glutathione + H2O | cytoplasm | 2.3.2.2 | KPNIH9_RS07505 or KPNIH9_RS16075 | -
TPTHOR: trypanothione:hydroperoxide oxidoreductase | N1,N8-Bis(glutathionyl)spermidine + Hydroperoxide ⇌ H2O + ROH + Trypanothione disulfide | cytoplasm | - | WP_002913805.1 or WP_002890386.1 or WP_002906030.1 | -